One subsystem of Achromobacter xylosoxidans G1413 (cristalzucsd/Achromobacter_xylosoxidans), a genome-scale metabolic model of Achromobacter xylosoxidans: 10 reactions and 10 genes.
The model file names no subsystems; reactions are grouped by the subsystem or pathway that their identifiers have in BiGG, VMH, KEGG or MetaCyc, so a group may be only a fragment of its pathway.

1. 6-phosphogluconolactonase, EC 3.1.1.31
   H2O + 6-phospho-D-glucono-1,5-lactone → H+ + 6-Phospho-D-gluconate  (cytoplasm)
   Genes: fig|222.441.peg.5645

2. 6-phosphogluconate dehydratase, EC 4.2.1.12
   6-Phospho-D-gluconate → H2O + 2-Dehydro-3-deoxy-D-gluconate 6-phosphate  (cytoplasm)
   Genes: fig|222.441.peg.5

3. 2-dehydro-3-deoxy-phosphogluconate aldolase, EC 4.1.2.14, 4.1.2.55
   2-Dehydro-3-deoxy-D-gluconate 6-phosphate → Glyceraldehyde 3-phosphate + Pyruvate  (cytoplasm)
   Genes: fig|222.441.peg.6725

4. Transaldolase, EC 2.2.1.2
   Glyceraldehyde 3-phosphate + Sedoheptulose 7-phosphate ⇌ D-Erythrose 4-phosphate + D-Fructose 6-phosphate  (cytoplasm)
   Genes: fig|222.441.peg.2466 or fig|222.441.peg.2466

5. Sedoheptulose 1,7-bisphosphate D-glyceraldehyde-3-phosphate-lyase, EC 4.1.2.13
   Sedoheptulose 1,7-bisphosphate ⇌ Dihydroxyacetone phosphate + D-Erythrose 4-phosphate  (cytoplasm)
   Genes: fig|222.441.peg.2392

6. Transketolase, EC 2.2.1.1
   D-Xylulose 5-phosphate + D-Erythrose 4-phosphate ⇌ Glyceraldehyde 3-phosphate + D-Fructose 6-phosphate  (cytoplasm)
   Genes: (fig|222.441.peg.5193 and fig|222.441.peg.5194) or fig|222.441.peg.2326

7. Transketolase, EC 2.2.1.1
   Alpha-D-Ribose 5-phosphate + D-Xylulose 5-phosphate ⇌ Glyceraldehyde 3-phosphate + Sedoheptulose 7-phosphate  (cytoplasm)
   Genes: fig|222.441.peg.2326 or fig|222.441.peg.5194 or fig|222.441.peg.2326

8. Phosphogluconate dehydrogenase, EC 1.1.1.44, 1.1.1.351
   6-Phospho-D-gluconate + Nicotinamide adenine dinucleotide phosphate → D-Ribulose 5-phosphate + Nicotinamide adenine dinucleotide phosphate - reduced + CO2  (cytoplasm)

9. Ribulose 5-phosphate 3-epimerase, EC 5.1.3.1
   D-Ribulose 5-phosphate ⇌ D-Xylulose 5-phosphate  (cytoplasm)
   Genes: fig|222.441.peg.542

10. Ribose-5-phosphate isomerase, EC 5.3.1.6
   Alpha-D-Ribose 5-phosphate ⇌ D-Ribulose 5-phosphate  (cytoplasm)
   Genes: fig|222.441.peg.5736

Subsystem: Pentose phosphate pathway